fatty acid salvage in Capsella rubella
Subsystem of Capsella_rubella_SEED_model (dengxiao01/model_contorl), a genome-scale metabolic model of Capsella rubella. It holds 3 reactions and 10 genes.
The model file names no subsystems; reactions are grouped by the subsystem or pathway that their identifiers have in BiGG, VMH, KEGG or MetaCyc, so a group may be only a fragment of its pathway.

reaction | equation | compartment | EC | gene rule | PMID
fatty-acid--CoA ligase (decanoate), peroxisomal | ATP + CoA + Decanoate -> PPi + AMP + H+ + Decanoyl-CoA | stroma_0 | 6.2.1.3 | Carubv10013048m or Carubv10024592m or Carubv10013250m or Carubv10003715m or Carubv10003829m or Carubv10021452m or Carubv10022777m or Carubv10019918m or Carubv10008590m or Carubv10006348m | -
fatty-acid--CoA ligase (decanoate), peroxisomal | ATP + CoA + Decanoate -> PPi + AMP + H+ + Decanoyl-CoA | endoplasmic_Reticulum_0 | 6.2.1.3 | Carubv10013048m or Carubv10024592m or Carubv10013250m or Carubv10003715m or Carubv10003829m or Carubv10021452m or Carubv10022777m or Carubv10019918m or Carubv10008590m or Carubv10006348m | -
fatty-acid--CoA ligase (decanoate), peroxisomal | ATP + CoA + Decanoate -> PPi + AMP + H+ + Decanoyl-CoA | peroxisome_0 | 6.2.1.3 | Carubv10013048m or Carubv10024592m or Carubv10013250m or Carubv10003715m or Carubv10003829m or Carubv10021452m or Carubv10022777m or Carubv10019918m or Carubv10008590m or Carubv10006348m | -

Genes: Carubv10013048m, Carubv10024592m, Carubv10013250m, Carubv10003715m, Carubv10003829m, Carubv10021452m, Carubv10022777m, Carubv10019918m, Carubv10008590m, Carubv10006348m